Glycolysis / Gluconeogenesis in Lactobacillus johnsonii
Subsystem of Lactobacillus johnsonii strain 117x (Tjmoutinho/Lactobacillus), a genome-scale metabolic model of Lactobacillus johnsonii. It holds 18 reactions and 25 genes.
The model file names no subsystems; reactions are grouped by the subsystem or pathway that their identifiers have in BiGG, VMH, KEGG or MetaCyc, so a group may be only a fragment of its pathway.

1. ATP:oxaloacetate carboxy-lyase (transphosphorylating;phosphoenolpyruvate-forming), EC 4.1.1.49
   ATP + Oxaloacetate => ADP + CO2 + Phosphoenolpyruvate  (cytosol)
   Genes: 33959_._332_._peg_._511

2. ITP:oxaloacetate carboxy-lyase (adding ITP; phosphoenolpyruvate-forming), EC 4.1.1.32
   Oxaloacetate + ITP <=> CO2 + Phosphoenolpyruvate + IDP  (cytosol)
   Genes: 33959_._332_._peg_._1120

3. ATP:pyruvate 2-O-phosphotransferase, EC 2.7.1.40
   ATP + Pyruvate <=> ADP + Phosphoenolpyruvate + H+  (cytosol)
   Genes: 33959_._332_._peg_._272

4. 2-phospho-D-glycerate hydro-lyase (phosphoenolpyruvate-forming), EC 4.2.1.11
   2-Phospho-D-glycerate <=> H2O + Phosphoenolpyruvate  (cytosol)
   Genes: 33959_._332_._peg_._1093 or 33959_._332_._peg_._1652 or 33959_._332_._peg_._88

5. Salicin 6-phosphate glucohydrolase, EC 3.2.1.86
   H2O + Salicin-6P => beta-D-Glucose 6-phosphate + Saligenin  (cytosol)
   Genes: (33959_._332_._peg_._1243 or 33959_._332_._peg_._242 or 33959_._332_._peg_._463 or 33959_._332_._peg_._470 or 33959_._332_._peg_._475) or (33959_._332_._peg_._1243 or 33959_._332_._peg_._242 or 33959_._332_._peg_._463 or 33959_._332_._peg_._470 or 33959_._332_._peg_._475)

6. beta-D-Glucose 6-phosphate ketol-isomerase, EC 5.3.1.9
   beta-D-Glucose 6-phosphate <=> D-fructose-6-phosphate  (cytosol)
   Genes: 33959_._332_._peg_._94

7. alpha-D-Glucose 6-phosphate ketol-isomerase, EC 5.1.3.15, 5.3.1.9
   D-glucose-6-phosphate <=> beta-D-Glucose 6-phosphate  (cytosol)
   Genes: 33959_._332_._peg_._94

8. D-Glyceraldehyde-3-phosphate:NAD+ oxidoreductase(phosphorylating), EC 1.2.1.12, 1.2.1.59
   NAD + Phosphate + Glyceraldehyde3-phosphate <=> NADH + H+ + 1,3-Bisphospho-D-glycerate  (cytosol)
   Genes: 33959_._332_._peg_._1090

9. ATP:3-phospho-D-glycerate 1-phosphotransferase, EC 2.7.2.3
   ATP + 3-Phosphoglycerate <=> ADP + 1,3-Bisphospho-D-glycerate  (cytosol)
   Genes: 33959_._332_._peg_._1091

10. GTP:oxaloacetate carboxy-lyase (adding GTP;phosphoenolpyruvate-forming), EC 4.1.1.32
   Oxaloacetate + GTP => CO2 + GDP + Phosphoenolpyruvate  (cytosol)
   Genes: 33959_._332_._peg_._1120

11. (S)-Lactate:NAD+ oxidoreductase, EC 1.1.1.27
   NAD + L-Lactate <=> NADH + Pyruvate + H+  (cytosol)
   Genes: (33959_._332_._peg_._1426 or 33959_._332_._peg_._19 or 33959_._332_._peg_._449 or 33959_._332_._peg_._829) or (33959_._332_._peg_._1426 or 33959_._332_._peg_._19 or 33959_._332_._peg_._449 or 33959_._332_._peg_._829)

12. pyruvate:thiamin diphosphate acetaldehydetransferase (decarboxylating), EC 1.2.4.1, 2.2.1.6, 4.1.1.1
   Pyruvate + TPP + H+ => CO2 + 2-Hydroxyethyl-ThPP  (cytosol)
   Genes: 33959_._332_._peg_._323

13. D-glyceraldehyde-3-phosphate aldose-ketose-isomerase, EC 5.3.1.1
   Glyceraldehyde3-phosphate <=> Glycerone-phosphate  (cytosol)
   Genes: 33959_._332_._peg_._1092

14. Arbutin 6-phosphate glucohydrolase, EC 3.2.1.86
   H2O + Arbutin-6P => Quinol + beta-D-Glucose 6-phosphate  (cytosol)
   Genes: (33959_._332_._peg_._1243 or 33959_._332_._peg_._242 or 33959_._332_._peg_._463 or 33959_._332_._peg_._470 or 33959_._332_._peg_._475) or (33959_._332_._peg_._1243 or 33959_._332_._peg_._242 or 33959_._332_._peg_._463 or 33959_._332_._peg_._470 or 33959_._332_._peg_._475)

15. 2-Phospho-D-glycerate 2,3-phosphomutase, EC 5.4.2.1, 5.4.2.11, 5.4.2.12
   2-Phospho-D-glycerate <=> 3-Phosphoglycerate  (cytosol)
   Genes: 33959_._332_._peg_._495 or 33959_._332_._peg_._898

16. Ethanol:NAD+ oxidoreductase, EC 1.1.1.1, 1.1.1.71
   NAD + Ethanol <=> NADH + H+ + Acetaldehyde  (cytosol)
   Genes: 33959_._332_._peg_._362 or 33959_._332_._peg_._362

17. alpha-D-Glucose 1-phosphate 1,6-phosphomutase, EC 5.4.2.2, 5.4.2.5
   Glucose-1-phosphate <=> D-glucose-6-phosphate  (cytosol)
   Genes: 33959_._332_._peg_._770

18. D-glucose 1-epimerase, EC 5.1.3.3
   D-Glucose <=> beta-D-Glucose  (cytosol)
   Genes: 33959_._332_._peg_._1079